Borrelia_burgdorferi_B31_SEED_model (yw595/SEED): Fatty acid biosynthesis
Organism: Borreliella burgdorferi B31
3 reactions and 1 gene.
The model file names no subsystems; reactions are grouped by the subsystem or pathway that their identifiers have in BiGG, VMH, KEGG or MetaCyc, so a group may be only a fragment of its pathway.

- NADP + HMA ⇌ NADPH + H+ + 3-oxotetradecanoyl-acp in the cytosol. (3R)-3-Hydroxytetradecanoyl-[acyl-carrier-protein]:NADP+ (EC 1.1.1.100), encoded by GAPFILLING.
- H+ + Dodecanoyl-ACP + Malonyl-acyl-carrierprotein- → CO2 + 3-oxotetradecanoyl-acp + ACP in the cytosol. dodecanoyl-[acyl-carrier-protein]:malonyl-[acyl-carrier-protein] (EC 2.3.1.41), encoded by GAPFILLING.
- Malonyl-CoA + ACP ⇌ CoA + Malonyl-acyl-carrierprotein- in the cytosol. malonyl-ACP:[acyl-carrier-protein] transferase (EC 2.3.1.39), encoded by GAPFILLING.